ArabidopsisJuvenileLeafModel (emilpaulitz/PCM): Metabolism of xenobiotics by cytochrome P450
Organism: Arabidopsis thaliana
41 reactions and 21 genes.

1. 1,2-Dihydronaphthalene-1,2-diol dehydrogenase, EC 1.3.1.20
   NADP+ + 1,2-Dihydronaphthalene-1,2-diol ⇌ NADPH + Naphthalene-1,2-diol + H+  (peroxisome)

2. 1,2-dibromoethane:glutathione ethylenetransferase, EC 2.5.1.18
   1,2-Dibromoethane + H+ + glutathione ⇌ 2 Hydrobromic acid + Glutathione episulfonium ion  (vacuole)
   Genes: GSTF7 or GSTF5 or GSTF4 or AT1G65820 or GSTF3 or GSTU6 or GSTU4 or GSTU2 or GSTU1 or GSTF9 or GSTF8 or GSTF11 or GSTU27

3. 2-bromoacetaldehyde:glutathione S-(formylmethyl)transferase, EC 2.5.1.18
   2-Bromoacetaldehyde + glutathione ⇌ Hydrobromic acid + S-(Formylmethyl)glutathione  (vacuole)
   Genes: GSTF7 or GSTF5 or GSTF4 or AT1G65820 or GSTF3 or GSTU6 or GSTU4 or GSTU2 or GSTU1 or GSTF9 or GSTF8 or GSTF11 or GSTU27

4. -
   2 H+ + S-(Formylmethyl)glutathione ⇌ S-(2-Hydroxyethyl)glutathione  (vacuole)

5. -
   H2O + Glutathione episulfonium ion ⇌ S-(2-Hydroxyethyl)glutathione + H+  (vacuole)

6. 1,2-dibromoethane:glutathione ethylenetransferase, EC 2.5.1.18
   glutathione + 1,2-Dibromoethane + H+ ⇌ Glutathione episulfonium ion + 2 Hydrobromic acid  (endoplasmic_reticulum)
   Genes: GSTF7 or GSTF5 or GSTF4 or AT1G65820 or GSTF3 or GSTU6 or GSTU4 or GSTU2 or GSTU1 or GSTF9 or GSTF8 or GSTF11 or GSTU27

7. 2-bromoacetaldehyde:glutathione S-(formylmethyl)transferase, EC 2.5.1.18
   glutathione + 2-Bromoacetaldehyde ⇌ S-(Formylmethyl)glutathione + Hydrobromic acid  (endoplasmic_reticulum)
   Genes: GSTF7 or GSTF5 or GSTF4 or AT1G65820 or GSTF3 or GSTU6 or GSTU4 or GSTU2 or GSTU1 or GSTF9 or GSTF8 or GSTF11 or GSTU27

8. -
   S-(Formylmethyl)glutathione + 2 H+ ⇌ S-(2-Hydroxyethyl)glutathione  (endoplasmic_reticulum)

9. -
   H2O + Glutathione episulfonium ion ⇌ H+ + S-(2-Hydroxyethyl)glutathione  (endoplasmic_reticulum)

10. 1,2-dibromoethane:glutathione ethylenetransferase, EC 2.5.1.18
   1,2-Dibromoethane + H+ + glutathione ⇌ 2 Hydrobromic acid + Glutathione episulfonium ion  (plastid)
   Genes: GSTF7 or GSTF5 or GSTF4 or AT1G65820 or GSTF3 or GSTU6 or GSTU4 or GSTU2 or GSTU1 or GSTF9 or GSTF8 or GSTF11 or GSTU27

11. 2-bromoacetaldehyde:glutathione S-(formylmethyl)transferase, EC 2.5.1.18
   2-Bromoacetaldehyde + glutathione ⇌ Hydrobromic acid + S-(Formylmethyl)glutathione  (plastid)
   Genes: GSTF7 or GSTF5 or GSTF4 or AT1G65820 or GSTF3 or GSTU6 or GSTU4 or GSTU2 or GSTU1 or GSTF9 or GSTF8 or GSTF11 or GSTU27

12. -
   2 H+ + S-(Formylmethyl)glutathione ⇌ S-(2-Hydroxyethyl)glutathione  (plastid)

13. -
   H2O + Glutathione episulfonium ion ⇌ S-(2-Hydroxyethyl)glutathione + H+  (plastid)

14. 1,2-dibromoethane:glutathione ethylenetransferase, EC 2.5.1.18
   1,2-Dibromoethane + H+ + glutathione ⇌ 2 Hydrobromic acid + Glutathione episulfonium ion  (cytoplasm)
   Genes: GSTF7 or GSTF5 or GSTF4 or AT1G65820 or GSTF3 or GSTU6 or GSTU4 or GSTU2 or GSTU1 or GSTF9 or GSTF8 or GSTF11 or GSTU27

15. 2-bromoacetaldehyde:glutathione S-(formylmethyl)transferase, EC 2.5.1.18
   2-Bromoacetaldehyde + glutathione ⇌ Hydrobromic acid + S-(Formylmethyl)glutathione  (cytoplasm)
   Genes: GSTF7 or GSTF5 or GSTF4 or AT1G65820 or GSTF3 or GSTU6 or GSTU4 or GSTU2 or GSTU1 or GSTF9 or GSTF8 or GSTF11 or GSTU27

16. -
   S-(Formylmethyl)glutathione + 2 H+ ⇌ S-(2-Hydroxyethyl)glutathione  (cytoplasm)

17. -
   H2O + Glutathione episulfonium ion ⇌ S-(2-Hydroxyethyl)glutathione + H+  (cytoplasm)

18. 1,2-dibromoethane:glutathione ethylenetransferase, EC 2.5.1.18
   glutathione + 1,2-Dibromoethane + H+ ⇌ Glutathione episulfonium ion + 2 Hydrobromic acid  (mitochondrion)
   Genes: GSTF7 or GSTF5 or GSTF4 or AT1G65820 or GSTF3 or GSTU6 or GSTU4 or GSTU2 or GSTU1 or GSTF9 or GSTF8 or GSTF11 or GSTU27

19. 2-bromoacetaldehyde:glutathione S-(formylmethyl)transferase, EC 2.5.1.18
   2-Bromoacetaldehyde + glutathione ⇌ S-(Formylmethyl)glutathione + Hydrobromic acid  (mitochondrion)
   Genes: GSTF7 or GSTF5 or GSTF4 or AT1G65820 or GSTF3 or GSTU6 or GSTU4 or GSTU2 or GSTU1 or GSTF9 or GSTF8 or GSTF11 or GSTU27

20. -
   2 H+ + S-(Formylmethyl)glutathione ⇌ S-(2-Hydroxyethyl)glutathione  (mitochondrion)

21. -
   Glutathione episulfonium ion + H2O ⇌ S-(2-Hydroxyethyl)glutathione + H+  (mitochondrion)

22. 1,2-Dibromoethane,NADPH:oxygen oxidoreductase (RH-hydroxylating or, EC 1.14.14.1
   NADPH + 1,2-Dibromoethane + H+ + O2 → NADP+ + H2O + Hydrobromic acid + 2-Bromoacetaldehyde  (endoplasmic_reticulum)

23. 1,2-Dibromoethane,NADPH:oxygen oxidoreductase (RH-hydroxylating or, EC 1.14.14.1
   1,2-Dibromoethane + H+ + O2 + NADPH → H2O + Hydrobromic acid + NADP+ + 2-Bromoacetaldehyde  (plastid)

24. 1,2-Dibromoethane,NADPH:oxygen oxidoreductase (RH-hydroxylating or, EC 1.14.14.1
   NADPH + 1,2-Dibromoethane + H+ + O2 → Hydrobromic acid + H2O + 2-Bromoacetaldehyde + NADP+  (vacuole)

25. 1,2-Dibromoethane,NADPH:oxygen oxidoreductase (RH-hydroxylating or, EC 1.14.14.1
   NADPH + 1,2-Dibromoethane + H+ + O2 → Hydrobromic acid + NADP+ + H2O + 2-Bromoacetaldehyde  (cytoplasm)

26. 1,2-Dibromoethane,NADPH:oxygen oxidoreductase (RH-hydroxylating or, EC 1.14.14.1
   1,2-Dibromoethane + H+ + O2 + NADPH → 2-Bromoacetaldehyde + H2O + NADP+ + Hydrobromic acid  (mitochondrion)

27. -
   (1S,2R)-Naphthalene 1,2-oxide ⇌ alpha-Naphthol  (cytoplasm)

28. -
   H2O + alpha-Naphthol ⇌ 1,4-Dihydroxynaphthalene + 2 H+  (cytoplasm)

29. -
   1,4-Dihydroxynaphthalene ⇌ 2 H+ + 1,4-naphthoquinone  (cytoplasm)

30. -
   (1S,2R)-Naphthalene 1,2-oxide ⇌ alpha-Naphthol  (vacuole)

31. -
   H2O + alpha-Naphthol ⇌ 2 H+ + 1,4-Dihydroxynaphthalene  (vacuole)

32. Chloral:NAD(P)+ oxidoreductase, EC 1.2.1.5
   Chloral hydrate + NAD+ ⇌ NADH + H+ + trichloroacetate  (cytoplasm)

33. Chloral:NAD(P)+ oxidoreductase, EC 1.2.1.5
   NAD+ + Chloral hydrate ⇌ NADH + H+ + trichloroacetate  (peroxisome)

34. Trichloroethanol:NAD+ oxidoreductase, EC 1.1.1.1
   NADH + H+ + Chloral hydrate → H2O + NAD+ + trichloroethanol  (peroxisome)
   Genes: AT1G22430 or AT1G22440 or AT1G32780 or AT1G64710 or ADH1 or AT4G22110 or AT5G42250 or HOT5

35. Trichloroethanol, NADPH:oxygen oxidoreductase (RH-hydroxylating or -epoxidizing)
   NADPH + O2 + trichloroethanol → NADP+ + H2O + H+ + trichloroacetate  (peroxisome)

36. Trichloroethanol:NAD+ oxidoreductase, EC 1.1.1.1
   Chloral hydrate + NADH + H+ → H2O + NAD+ + trichloroethanol  (cytoplasm)
   Genes: AT1G22430 or AT1G22440 or AT1G32780 or AT1G64710 or ADH1 or AT4G22110 or AT5G42250 or HOT5

37. Trichloroethanol, NADPH:oxygen oxidoreductase (RH-hydroxylating or -epoxidizing)
   trichloroethanol + NADPH + O2 → NADP+ + H2O + H+ + trichloroacetate  (cytoplasm)

38. (1S,2R)-naphthalene 1,2-oxide hydrolase, EC 3.3.2.9
   (1S,2R)-Naphthalene 1,2-oxide + H2O ⇌ 1,2-Dihydronaphthalene-1,2-diol  (vacuole)

39. 1,2-Dihydronaphthalene-1,2-diol dehydrogenase, EC 1.3.1.20
   1,2-Dihydronaphthalene-1,2-diol + NADP+ ⇌ NADPH + H+ + Naphthalene-1,2-diol  (vacuole)

40. (1S,2R)-naphthalene 1,2-oxide hydrolase, EC 3.3.2.9
   H2O + (1S,2R)-Naphthalene 1,2-oxide ⇌ 1,2-Dihydronaphthalene-1,2-diol  (cytoplasm)

41. 1,2-Dihydronaphthalene-1,2-diol dehydrogenase, EC 1.3.1.20
   NADP+ + 1,2-Dihydronaphthalene-1,2-diol ⇌ Naphthalene-1,2-diol + NADPH + H+  (cytoplasm)